Pathway: Biosynthesis of secondary metabolites - Microbulbifer variabilis (part 1 of 3)
KEGG pathway mvb01110
Organism: Microbulbifer variabilis (Prokaryotes > Bacteria > other Gammaproteobacteria > Microbulbifer)
Derived from the reference map by orthology, which does not show that the pathway is active here.
Only part of this genome's gene assignments is listed here.
Class: Pathway map

Valine/isoleucine biosynthesis, pyruvate => valine / 2-oxobutanoate => isoleucine (module M00019, complete in this genome)
1. Pyruvate <=> (S)-2-Acetolactate. (S)-2-Acetolactate + CO2 <=> 2 Pyruvate (R00226, EC 2.2.1.6). Catalysed by acetolactate synthase I/II/III large subunit: MJO52_02930, MJO52_06920, MJO52_11205; acetolactate synthase I/III small subunit: ilvN (MJO52_02935).
2. (S)-2-Acetolactate <=> 3-Hydroxy-3-methyl-2-oxobutanoic acid (R05071, EC 1.1.1.86). Catalysed by ketol-acid reductoisomerase: ilvC (MJO52_02940).
3. 3-Hydroxy-3-methyl-2-oxobutanoic acid <=> (R)-2,3-Dihydroxy-3-methylbutanoate. (R)-2,3-Dihydroxy-3-methylbutanoate + NADP+ <=> 3-Hydroxy-3-methyl-2-oxobutanoic acid + NADPH + H+ (R04440, EC 1.1.1.86). Catalysed by ketol-acid reductoisomerase: ilvC.
Alternative to steps 2-3: (S)-2-Acetolactate => (R)-2,3-Dihydroxy-3-methylbutanoate. (R)-2,3-Dihydroxy-3-methylbutanoate + NADP+ <=> (S)-2-Acetolactate + NADPH + H+ (R04439, EC 1.1.1.86). Catalysed by ketol-acid reductoisomerase: ilvC.
4. (R)-2,3-Dihydroxy-3-methylbutanoate <=> 3-Methyl-2-oxobutanoic acid. (R)-2,3-Dihydroxy-3-methylbutanoate <=> 3-Methyl-2-oxobutanoic acid + H2O (R04441, EC 4.2.1.9). Catalysed by dihydroxy-acid dehydratase: ilvD (MJO52_19200).
5. 3-Methyl-2-oxobutanoic acid <=> L-Valine. L-Valine + 2-Oxoglutarate <=> 3-Methyl-2-oxobutanoic acid + L-Glutamate (R01214, EC 2.6.1.42). Catalysed by branched-chain amino acid aminotransferase: MJO52_03500, MJO52_19155.
6. New starting compound: 2-Oxobutanoate <=> (S)-2-Aceto-2-hydroxybutanoate. Pyruvate + 2-Oxobutanoate <=> (S)-2-Aceto-2-hydroxybutanoate + CO2 (R08648, EC 2.2.1.6). Catalysed by acetolactate synthase I/II/III large subunit: MJO52_02930, MJO52_06920, MJO52_11205; acetolactate synthase I/III small subunit: ilvN.
7. (S)-2-Aceto-2-hydroxybutanoate <=> (R)-3-Hydroxy-3-methyl-2-oxopentanoate (R05069, EC 1.1.1.86). Catalysed by ketol-acid reductoisomerase: ilvC.
8. (R)-3-Hydroxy-3-methyl-2-oxopentanoate <=> (R)-2,3-Dihydroxy-3-methylpentanoate. (R)-2,3-Dihydroxy-3-methylpentanoate + NADP+ <=> (R)-3-Hydroxy-3-methyl-2-oxopentanoate + NADPH + H+ (R05068, EC 1.1.1.86). Catalysed by ketol-acid reductoisomerase: ilvC.
9. (R)-2,3-Dihydroxy-3-methylpentanoate <=> (S)-3-Methyl-2-oxopentanoic acid. (R)-2,3-Dihydroxy-3-methylpentanoate <=> (S)-3-Methyl-2-oxopentanoic acid + H2O (R05070, EC 4.2.1.9). Catalysed by dihydroxy-acid dehydratase: ilvD.
10. (S)-3-Methyl-2-oxopentanoic acid <=> L-Isoleucine. L-Isoleucine + 2-Oxoglutarate <=> (S)-3-Methyl-2-oxopentanoic acid + L-Glutamate (R02199, EC 2.6.1.42). Catalysed by branched-chain amino acid aminotransferase: MJO52_03500, MJO52_19155.

Histidine biosynthesis, PRPP => histidine (module M00026, complete in this genome)
1. 5-Phospho-alpha-D-ribose 1-diphosphate <=> 1-(5-Phospho-D-ribosyl)-ATP. 1-(5-Phospho-D-ribosyl)-ATP + Diphosphate <=> ATP + 5-Phospho-alpha-D-ribose 1-diphosphate (R01071, EC 2.4.2.17). Catalysed by ATP phosphoribosyltransferase: hisG (MJO52_16085).
2. 1-(5-Phospho-D-ribosyl)-ATP <=> Phosphoribosyl-AMP. 1-(5-Phospho-D-ribosyl)-ATP + H2O <=> Phosphoribosyl-AMP + Diphosphate (R04035, EC 3.6.1.31). Catalysed by phosphoribosyl-ATP pyrophosphohydrolase: MJO52_20585.
3. Phosphoribosyl-AMP <=> 5-(5-Phospho-D-ribosylaminoformimino)-1-(5-phosphoribosyl)-imidazole-4-carboxamide. Phosphoribosyl-AMP + H2O <=> 5-(5-Phospho-D-ribosylaminoformimino)-1-(5-phosphoribosyl)-imidazole-4-carboxamide (R04037, EC 3.5.4.19). Catalysed by phosphoribosyl-AMP cyclohydrolase: hisI (MJO52_20590).
4. 5-(5-Phospho-D-ribosylaminoformimino)-1-(5-phosphoribosyl)-imidazole-4-carboxamide <=> N-(5'-Phospho-D-1'-ribulosylformimino)-5-amino-1-(5''-phospho-D-ribosyl)-4-imidazolecarboxamide (R04640, EC 5.3.1.16). Catalysed by phosphoribosylformimino-5-aminoimidazole carboxamide ribotide isomerase: hisA (MJO52_20325).
5. N-(5'-Phospho-D-1'-ribulosylformimino)-5-amino-1-(5''-phospho-D-ribosyl)-4-imidazolecarboxamide <=> D-erythro-1-(Imidazol-4-yl)glycerol 3-phosphate. N-(5'-Phospho-D-1'-ribulosylformimino)-5-amino-1-(5''-phospho-D-ribosyl)-4-imidazolecarboxamide + L-Glutamine <=> D-erythro-1-(Imidazol-4-yl)glycerol 3-phosphate + 1-(5'-Phosphoribosyl)-5-amino-4-imidazolecarboxamide + L-Glutamate (R04558, EC 4.3.2.10). Catalysed by imidazole glycerol-phosphate synthase subunit HisF: hisF (MJO52_20320); imidazole glycerol-phosphate synthase subunit HisH: hisH (MJO52_20330).
6. D-erythro-1-(Imidazol-4-yl)glycerol 3-phosphate <=> 3-(Imidazol-4-yl)-2-oxopropyl phosphate. D-erythro-1-(Imidazol-4-yl)glycerol 3-phosphate <=> 3-(Imidazol-4-yl)-2-oxopropyl phosphate + H2O (R03457, EC 4.2.1.19). Catalysed by imidazoleglycerol-phosphate dehydratase: hisB (MJO52_20335).
7. 3-(Imidazol-4-yl)-2-oxopropyl phosphate <=> L-Histidinol phosphate. L-Histidinol phosphate + 2-Oxoglutarate <=> 3-(Imidazol-4-yl)-2-oxopropyl phosphate + L-Glutamate (R03243, EC 2.6.1.9). Catalysed by histidinol-phosphate aminotransferase: hisC (MJO52_17975).
8. L-Histidinol phosphate <=> L-Histidinol. L-Histidinol phosphate + H2O <=> L-Histidinol + Orthophosphate (R03013, EC 3.1.3.15). Catalysed by histidinol-phosphatase: MJO52_19285.
9. L-Histidinol <=> L-Histidinal. L-Histidinol + NAD+ <=> L-Histidinal + NADH + H+ (R03012, EC 1.1.1.23). Catalysed by histidinol dehydrogenase: hisD (MJO52_16080).
10. L-Histidinal <=> L-Histidine. L-Histidinal + H2O + NAD+ <=> L-Histidine + NADH + H+ (R01163, EC 1.1.1.23). Catalysed by histidinol dehydrogenase: hisD.

Heme biosynthesis, plants and bacteria, glutamate => heme (module M00121, complete in this genome)
1. L-Glutamate <=> L-Glutamyl-tRNA(Glu). tRNA(Glu) + L-Glutamate + ATP <=> L-Glutamyl-tRNA(Glu) + Diphosphate + AMP (R05578, EC 6.1.1.17). Catalysed by glutamyl-tRNA synthetase: gltX (MJO52_04260).
2. L-Glutamyl-tRNA(Glu) <=> (S)-4-Amino-5-oxopentanoate. L-Glutamyl-tRNA(Glu) + NADPH + H+ <=> (S)-4-Amino-5-oxopentanoate + tRNA(Glu) + NADP+ (R04109, EC 1.2.1.70). Catalysed by glutamyl-tRNA reductase: hemA (MJO52_16275).
3. (S)-4-Amino-5-oxopentanoate <=> 5-Aminolevulinate. 5-Aminolevulinate <=> (S)-4-Amino-5-oxopentanoate (R02272, EC 5.4.3.8). Catalysed by glutamate-1-semialdehyde 2,1-aminomutase: hemL (MJO52_02325).
4. 5-Aminolevulinate <=> Porphobilinogen. 2 5-Aminolevulinate <=> Porphobilinogen + 2 H2O (R00036, EC 4.2.1.24). Catalysed by porphobilinogen synthase: hemB (MJO52_02310).
5. Porphobilinogen <=> Hydroxymethylbilane. 4 Porphobilinogen + H2O <=> Hydroxymethylbilane + 4 Ammonia (R00084, EC 2.5.1.61). Catalysed by hydroxymethylbilane synthase: hemC (MJO52_01150).
6. Hydroxymethylbilane <=> Uroporphyrinogen III. Hydroxymethylbilane <=> Uroporphyrinogen III + H2O (R03165, EC 4.2.1.75). Catalysed by uroporphyrinogen-III synthase: MJO52_01145.
7. Uroporphyrinogen III <=> Coproporphyrinogen III. Uroporphyrinogen III <=> Coproporphyrinogen III + 4 CO2 (R03197, EC 4.1.1.37). Catalysed by uroporphyrinogen decarboxylase: hemE (MJO52_01255).
8. Coproporphyrinogen III <=> Protoporphyrinogen IX. Coproporphyrinogen III + Oxygen <=> Protoporphyrinogen IX + 2 CO2 + 2 H2O (R03220, EC 1.3.3.3). Catalysed by coproporphyrinogen III oxidase: hemF (MJO52_00155). Alternatively: Coproporphyrinogen III + 2 S-Adenosyl-L-methionine <=> Protoporphyrinogen IX + 2 CO2 + 2 L-Methionine + 2 5'-Deoxyadenosine (R06895, EC 1.3.98.3). Catalysed by oxygen-independent coproporphyrinogen III oxidase: hemN (MJO52_18135).
9. Protoporphyrinogen IX => Protoporphyrin. Protoporphyrinogen IX + 3 Acceptor <=> Protoporphyrin + 3 Reduced acceptor (R12605, EC 1.3.99.-). Catalysed by protoporphyrinogen IX oxidase: hemJ (MJO52_02335).
10. Protoporphyrin <=> Heme. Protoporphyrin + Fe2+ <=> Heme + 2 H+ (R00310, EC 4.98.1.1). Catalysed by protoporphyrin/coproporphyrin ferrochelatase: hemH (MJO52_14550).

Ubiquinone biosynthesis, prokaryotes, chorismate (+ polyprenyl-PP) => ubiquinol (module M00117, complete in this genome)
1. Chorismate <=> 4-Hydroxybenzoate. 4-Hydroxybenzoate + Pyruvate <=> Chorismate (R01302, EC 4.1.3.40). Catalysed by chorismate lyase: MJO52_20945.
2. 4-Hydroxybenzoate + all-trans-Polyprenyl diphosphate <=> 4-Hydroxy-3-polyprenylbenzoate. all-trans-Polyprenyl diphosphate + 4-Hydroxybenzoate <=> 4-Hydroxy-3-polyprenylbenzoate + Diphosphate (R05000, EC 2.5.1.39). Catalysed by 4-hydroxybenzoate polyprenyltransferase: ubiA (MJO52_20950).
3. 4-Hydroxy-3-polyprenylbenzoate <=> 2-Polyprenylphenol. 2-Polyprenylphenol + CO2 <=> 4-Hydroxy-3-polyprenylbenzoate (R04985, EC 4.1.1.98). Catalysed by 4-hydroxy-3-polyprenylbenzoate decarboxylase: ubiD (MJO52_01110); flavin prenyltransferase: MJO52_16860.
4. 2-Polyprenylphenol <=> 2-Polyprenyl-6-hydroxyphenol. 2-Polyprenylphenol + NADPH + H+ + Oxygen <=> 2-Polyprenyl-6-hydroxyphenol + NADP+ + H2O (R08768, EC 1.14.13.240). Catalysed by 2-polyprenylphenol 6-hydroxylase: MJO52_19325.
5. 2-Polyprenyl-6-hydroxyphenol <=> 2-Polyprenyl-6-methoxyphenol. 2-Polyprenyl-6-hydroxyphenol + S-Adenosyl-L-methionine <=> 2-Polyprenyl-6-methoxyphenol + S-Adenosyl-L-homocysteine (R08769, EC 2.1.1.222). Catalysed by 2-polyprenyl-6-hydroxyphenyl methylase / 3-demethylubiquinone-9 3-methyltransferase: ubiG (MJO52_14205).
6. 2-Polyprenyl-6-methoxyphenol <=> 2-Methoxy-6-all-trans-polyprenyl-1,4-benzoquinol. Reaction R12658.
7. 2-Methoxy-6-all-trans-polyprenyl-1,4-benzoquinol <=> 5-Methoxy-2-methyl-3-(all-trans-polyprenyl)benzene-1,4-diol. S-Adenosyl-L-methionine + 2-Methoxy-6-all-trans-polyprenyl-1,4-benzoquinol <=> S-Adenosyl-L-homocysteine + 5-Methoxy-2-methyl-3-(all-trans-polyprenyl)benzene-1,4-diol (R09737, EC 2.1.1.201). Catalysed by demethylmenaquinone methyltransferase / 2-methoxy-6-polyprenyl-1,4-benzoquinol methylase: ubiE (MJO52_20605).
8. 5-Methoxy-2-methyl-3-(all-trans-polyprenyl)benzene-1,4-diol <=> 3-Demethylubiquinol. 5-Methoxy-2-methyl-3-(all-trans-polyprenyl)benzene-1,4-diol + Reduced acceptor + Oxygen <=> 3-Demethylubiquinol + Acceptor + H2O (R12067, EC 1.14.99.60). Catalysed by 3-demethoxyubiquinol 3-hydroxylase: coq7 (MJO52_02225).
9. 3-Demethylubiquinol <=> Ubiquinol. S-Adenosyl-L-methionine + 3-Demethylubiquinol <=> S-Adenosyl-L-homocysteine + Ubiquinol (R12657, EC 2.1.1.64). Catalysed by 2-polyprenyl-6-hydroxyphenyl methylase / 3-demethylubiquinone-9 3-methyltransferase: ubiG.

Siroheme biosynthesis, glutamyl-tRNA => siroheme (module M00846, complete in this genome)
1. L-Glutamyl-tRNA(Glu) <=> (S)-4-Amino-5-oxopentanoate. Reaction R04109 (hemA), as in step 2 of module M00121.
2. (S)-4-Amino-5-oxopentanoate <=> 5-Aminolevulinate. Reaction R02272 (hemL), as in step 3 of module M00121.
3. 5-Aminolevulinate <=> Porphobilinogen. Reaction R00036 (hemB), as in step 4 of module M00121.
4. Porphobilinogen <=> Hydroxymethylbilane. Reaction R00084 (hemC), as in step 5 of module M00121.
5. Hydroxymethylbilane <=> Uroporphyrinogen III. Reaction R03165 (MJO52_01145), as in step 6 of module M00121.
6. Uroporphyrinogen III <=> Precorrin 2. 2 S-Adenosyl-L-methionine + Uroporphyrinogen III <=> 2 S-Adenosyl-L-homocysteine + Precorrin 2 (R03194, EC 2.1.1.107). Catalysed by uroporphyrin-III C-methyltransferase / precorrin-2 dehydrogenase / sirohydrochlorin ferrochelatase: cysG (MJO52_11345); uroporphyrin-III C-methyltransferase: MJO52_01140.
7. Precorrin 2 <=> Sirohydrochlorin. Precorrin 2 + NAD+ <=> Sirohydrochlorin + NADH + H+ (R03947, EC 1.3.1.76). Catalysed by uroporphyrin-III C-methyltransferase / precorrin-2 dehydrogenase / sirohydrochlorin ferrochelatase: cysG.
8. Sirohydrochlorin <=> Siroheme. Siroheme + 2 H+ <=> Fe2+ + Sirohydrochlorin (R02864, EC 4.99.1.4). Catalysed by uroporphyrin-III C-methyltransferase / precorrin-2 dehydrogenase / sirohydrochlorin ferrochelatase: cysG.

Shikimate pathway, phosphoenolpyruvate + erythrose-4P => chorismate (module M00022, complete in this genome)
1. Phosphoenolpyruvate + D-Erythrose 4-phosphate <=> 2-Dehydro-3-deoxy-D-arabino-heptonate 7-phosphate. Phosphoenolpyruvate + D-Erythrose 4-phosphate + H2O <=> 2-Dehydro-3-deoxy-D-arabino-heptonate 7-phosphate + Orthophosphate (R01826, EC 2.5.1.54). Catalysed by 3-deoxy-7-phosphoheptulonate synthase: MJO52_08130, MJO52_09055.
2. 2-Dehydro-3-deoxy-D-arabino-heptonate 7-phosphate <=> 3-Dehydroquinate. 2-Dehydro-3-deoxy-D-arabino-heptonate 7-phosphate <=> 3-Dehydroquinate + Orthophosphate (R03083, EC 4.2.3.4). Catalysed by 3-dehydroquinate synthase: aroB (MJO52_01240).
3. 3-Dehydroquinate <=> 3-Dehydroshikimate. 3-Dehydroquinate <=> 3-Dehydroshikimate + H2O (R03084, EC 4.2.1.10). Catalysed by 3-dehydroquinate dehydratase II: aroQ (MJO52_02270).
4. 3-Dehydroshikimate <=> Shikimate. Shikimate + NADP+ <=> 3-Dehydroshikimate + NADPH + H+ (R02413, EC 1.1.1.25). Catalysed by shikimate dehydrogenase: aroE (MJO52_00165).
5. Shikimate <=> Shikimate 3-phosphate. ATP + Shikimate <=> ADP + Shikimate 3-phosphate (R02412, EC 2.7.1.71). Catalysed by shikimate kinase: aroK (MJO52_01235), MJO52_14265.
6. Shikimate 3-phosphate <=> 5-O-(1-Carboxyvinyl)-3-phosphoshikimate. Phosphoenolpyruvate + Shikimate 3-phosphate <=> Orthophosphate + 5-O-(1-Carboxyvinyl)-3-phosphoshikimate (R03460, EC 2.5.1.19). Catalysed by cyclohexadieny/prephenate dehydrogenase / 3-phosphoshikimate 1-carboxyvinyltransferase: MJO52_14180.
7. 5-O-(1-Carboxyvinyl)-3-phosphoshikimate <=> Chorismate. 5-O-(1-Carboxyvinyl)-3-phosphoshikimate <=> Chorismate + Orthophosphate (R01714, EC 4.2.3.5). Catalysed by chorismate synthase: aroC (MJO52_15485).

Tryptophan biosynthesis, chorismate => tryptophan (module M00023, complete in this genome)
1. Chorismate <=> Anthranilate. Chorismate + Ammonia <=> Anthranilate + Pyruvate + H2O (R00985, EC 4.1.3.27). Catalysed by anthranilate synthase component I: trpE (MJO52_02190); anthranilate synthase component II: MJO52_02200. Alternatively: Chorismate + L-Glutamine <=> Anthranilate + Pyruvate + L-Glutamate (R00986, EC 4.1.3.27). Catalysed by anthranilate synthase component I: trpE; anthranilate synthase component II: MJO52_02200.
2. Anthranilate <=> N-(5-Phospho-D-ribosyl)anthranilate. N-(5-Phospho-D-ribosyl)anthranilate + Diphosphate <=> Anthranilate + 5-Phospho-alpha-D-ribose 1-diphosphate (R01073, EC 2.4.2.18). Catalysed by anthranilate phosphoribosyltransferase: trpD (MJO52_02205).
3. N-(5-Phospho-D-ribosyl)anthranilate <=> 1-(2-Carboxyphenylamino)-1-deoxy-D-ribulose 5-phosphate (R03509, EC 5.3.1.24). Catalysed by phosphoribosylanthranilate isomerase: MJO52_06645.
4. 1-(2-Carboxyphenylamino)-1-deoxy-D-ribulose 5-phosphate <=> Indoleglycerol phosphate. 1-(2-Carboxyphenylamino)-1-deoxy-D-ribulose 5-phosphate <=> Indoleglycerol phosphate + CO2 + H2O (R03508, EC 4.1.1.48). Catalysed by indole-3-glycerol phosphate synthase: trpC (MJO52_02210).
5. Indoleglycerol phosphate <=> L-Tryptophan. L-Serine + Indoleglycerol phosphate <=> L-Tryptophan + D-Glyceraldehyde 3-phosphate + H2O (R02722, EC 4.2.1.20). Catalysed by tryptophan synthase alpha chain: trpA (MJO52_06655); tryptophan synthase beta chain: trpB (MJO52_06650).

Glyoxylate cycle (module M00012, complete in this genome)
1. Acetyl-CoA + Oxaloacetate <=> Citrate. Citrate + CoA <=> Acetyl-CoA + H2O + Oxaloacetate (R00351, EC 2.3.3.1, 2.3.3.5). Catalysed by citrate synthase: gltA (MJO52_15780); 2-methylcitrate synthase: prpC (MJO52_09915).
2. Citrate <=> cis-Aconitate. Citrate <=> cis-Aconitate + H2O (R01325, EC 4.2.1.3). Catalysed by aconitate hydratase 2 / 2-methylisocitrate dehydratase: acnB (MJO52_13200); aconitate hydratase A / 2-methylisocitrate dehydratase: MJO52_05295.
3. cis-Aconitate <=> Isocitrate. Isocitrate <=> cis-Aconitate + H2O (R01900, EC 4.2.1.3). Catalysed by aconitate hydratase 2 / 2-methylisocitrate dehydratase: acnB; aconitate hydratase A / 2-methylisocitrate dehydratase: MJO52_05295.
4. Isocitrate <=> Glyoxylate. Isocitrate <=> Succinate + Glyoxylate (R00479, EC 4.1.3.1). Catalysed by isocitrate/methylisocitrate lyase: MJO52_11490.
5. Acetyl-CoA + Glyoxylate <=> (S)-Malate. (S)-Malate + CoA <=> Acetyl-CoA + H2O + Glyoxylate (R00472, EC 2.3.3.9). Catalysed by malate synthase: MJO52_11480.
6. (S)-Malate <=> Oxaloacetate. (S)-Malate + NAD+ <=> Oxaloacetate + NADH + H+ (R00342, EC 1.1.1.37). Catalysed by malate dehydrogenase: MJO52_11620.

Leucine biosynthesis, 2-oxoisovalerate => 2-oxoisocaproate (module M00432, complete in this genome)
1. 3-Methyl-2-oxobutanoic acid + Acetyl-CoA <=> alpha-Isopropylmalate. alpha-Isopropylmalate + CoA <=> Acetyl-CoA + 3-Methyl-2-oxobutanoic acid + H2O (R01213, EC 2.3.3.13). Catalysed by 2-isopropylmalate synthase: MJO52_03315.
2. alpha-Isopropylmalate <=> (2R,3S)-3-Isopropylmalate. alpha-Isopropylmalate <=> 2-Isopropylmaleate + H2O (R03968, EC 4.2.1.33). Catalysed by 3-isopropylmalate/(R)-2-methylmalate dehydratase large subunit: leuC (MJO52_06610); 3-isopropylmalate/(R)-2-methylmalate dehydratase small subunit: leuD (MJO52_06615). Then: (2R,3S)-3-Isopropylmalate <=> 2-Isopropylmaleate + H2O (R04001, EC 4.2.1.33). Catalysed by 3-isopropylmalate/(R)-2-methylmalate dehydratase large subunit: leuC; 3-isopropylmalate/(R)-2-methylmalate dehydratase small subunit: leuD.
3. (2R,3S)-3-Isopropylmalate => 4-Methyl-2-oxopentanoate. (2R,3S)-3-Isopropylmalate + NAD+ <=> (2S)-2-Isopropyl-3-oxosuccinate + NADH + H+ (R04426, EC 1.1.1.85). Catalysed by 3-isopropylmalate dehydrogenase: leuB (MJO52_06620). Then: 4-Methyl-2-oxopentanoate + CO2 <=> (2S)-2-Isopropyl-3-oxosuccinate (R01652). Non-enzymatic.

dTDP-L-Rha biosynthesis, Glc-1P => dTDP-L-Rha (module M00793, complete in this genome)
1. D-Glucose 1-phosphate <=> dTDP-glucose. dTTP + D-Glucose 1-phosphate <=> Diphosphate + dTDP-glucose (R02328, EC 2.7.7.24). Catalysed by glucose-1-phosphate thymidylyltransferase: rfbA (MJO52_04335), rfbA (MJO52_04425).
2. dTDP-glucose <=> dTDP-4-oxo-6-deoxy-D-glucose. dTDP-glucose <=> dTDP-4-oxo-6-deoxy-D-glucose + H2O (R06513, EC 4.2.1.46). Catalysed by dTDP-glucose 4,6-dehydratase: rfbB (MJO52_04350).
3. dTDP-4-oxo-6-deoxy-D-glucose <=> dTDP-4-dehydro-beta-L-rhamnose (R06514, EC 5.1.3.13). Catalysed by dTDP-4-dehydrorhamnose 3,5-epimerase: rfbC (MJO52_04340).
4. dTDP-4-dehydro-beta-L-rhamnose <=> dTDP-L-rhamnose. dTDP-L-rhamnose + NADP+ <=> dTDP-4-dehydro-beta-L-rhamnose + NADPH + H+ (R02777, EC 1.1.1.133). Catalysed by dTDP-4-dehydrorhamnose reductase: MJO52_02725, rfbD (MJO52_04345).

Aerobactin biosynthesis, lysine => aerobactin (module M00918, complete in this genome)
1. L-Lysine <=> N6-Hydroxy-L-lysine. L-Lysine + Oxygen + NADPH + H+ <=> N6-Hydroxy-L-lysine + NADP+ + H2O (R00448, EC 1.14.13.59). Catalysed by lysine N6-hydroxylase: MJO52_16665.
2. N6-Hydroxy-L-lysine <=> N6-Acetyl-N6-hydroxy-L-lysine. Acetyl-CoA + N6-Hydroxy-L-lysine <=> CoA + N6-Acetyl-N6-hydroxy-L-lysine (R03168, EC 2.3.1.102). Catalysed by acetyl CoA:N6-hydroxylysine acetyl transferase: MJO52_16675.
3. N6-Acetyl-N6-hydroxy-L-lysine + Citrate <=> N2-Citryl-N6-acetyl-N6-hydroxy-L-lysine. Citrate + N6-Acetyl-N6-hydroxy-L-lysine + ATP <=> N2-Citryl-N6-acetyl-N6-hydroxy-L-lysine + AMP + Diphosphate (R10090, EC 6.3.2.38). Catalysed by N2-citryl-N6-acetyl-N6-hydroxylysine synthase: MJO52_16680.
4. N2-Citryl-N6-acetyl-N6-hydroxy-L-lysine <=> Aerobactin. N2-Citryl-N6-acetyl-N6-hydroxy-L-lysine + N6-Acetyl-N6-hydroxy-L-lysine + ATP <=> Aerobactin + AMP + Diphosphate (R10091, EC 6.3.2.39). Catalysed by aerobactin synthase: MJO52_16670.

Cysteine biosynthesis, serine => cysteine (module M00021, complete in this genome)
1. L-Serine <=> O-Acetyl-L-serine. L-Serine + Acetyl-CoA <=> O-Acetyl-L-serine + CoA (R00586, EC 2.3.1.30). Catalysed by serine O-acetyltransferase: cysE (MJO52_01670), cysE (MJO52_16990).
2. O-Acetyl-L-serine + Hydrogen sulfide <=> L-Cysteine. O-Acetyl-L-serine + Hydrogen sulfide <=> L-Cysteine + Acetate (R00897, EC 2.5.1.47). Catalysed by cysteine synthase: cysK (MJO52_19945).

Riboflavin biosynthesis, plants and bacteria, GTP => riboflavin/FMN/FAD (module M00125, partly present)
1. GTP <=> 2,5-Diamino-6-(5-phospho-D-ribosylamino)pyrimidin-4(3H)-one. GTP + 4 H2O <=> Formate + 2,5-Diamino-6-(5-phospho-D-ribosylamino)pyrimidin-4(3H)-one + 2 Orthophosphate (R00425, EC 3.5.4.25). Catalysed by GTP cyclohydrolase II: ribA (MJO52_18045); 3,4-dihydroxy 2-butanone 4-phosphate synthase / GTP cyclohydrolase II: ribB (MJO52_18075).
2. 2,5-Diamino-6-(5-phospho-D-ribosylamino)pyrimidin-4(3H)-one <=> 5-Amino-6-(5'-phosphoribosylamino)uracil. 2,5-Diamino-6-(5-phospho-D-ribosylamino)pyrimidin-4(3H)-one + H2O <=> 5-Amino-6-(5'-phosphoribosylamino)uracil + Ammonia (R03459, EC 3.5.4.26). Catalysed by diaminohydroxyphosphoribosylaminopyrimidine deaminase / 5-amino-6-(5-phosphoribosylamino)uracil reductase: ribD (MJO52_18085).
3. 5-Amino-6-(5'-phosphoribosylamino)uracil <=> 5-Amino-6-(5'-phospho-D-ribitylamino)uracil. 5-Amino-6-(5'-phospho-D-ribitylamino)uracil + NADP+ <=> 5-Amino-6-(5'-phosphoribosylamino)uracil + NADPH + H+ (R03458, EC 1.1.1.193). Catalysed by diaminohydroxyphosphoribosylaminopyrimidine deaminase / 5-amino-6-(5-phosphoribosylamino)uracil reductase: ribD.
4. 5-Amino-6-(5'-phospho-D-ribitylamino)uracil <=> 5-Amino-6-(1-D-ribitylamino)uracil. Reaction R07280.
5. New starting compound: D-Ribulose 5-phosphate <=> L-3,4-Dihydroxybutan-2-one 4-phosphate. D-Ribulose 5-phosphate <=> L-3,4-Dihydroxybutan-2-one 4-phosphate + Formate (R07281, EC 4.1.99.12). Catalysed by 3,4-dihydroxy 2-butanone 4-phosphate synthase / GTP cyclohydrolase II: ribB.
6. 5-Amino-6-(1-D-ribitylamino)uracil + L-3,4-Dihydroxybutan-2-one 4-phosphate <=> 6,7-Dimethyl-8-(D-ribityl)lumazine. 5-Amino-6-(1-D-ribitylamino)uracil + L-3,4-Dihydroxybutan-2-one 4-phosphate <=> 6,7-Dimethyl-8-(D-ribityl)lumazine + 2 H2O + Orthophosphate (R04457, EC 2.5.1.78). Catalysed by 6,7-dimethyl-8-ribityllumazine synthase: ribE (MJO52_18070).
7. 6,7-Dimethyl-8-(D-ribityl)lumazine <=> Riboflavin. 2 6,7-Dimethyl-8-(D-ribityl)lumazine <=> Riboflavin + 5-Amino-6-(1-D-ribitylamino)uracil (R00066, EC 2.5.1.9). Catalysed by riboflavin synthase: MJO52_18080.
8. Riboflavin <=> FMN. ATP + Riboflavin <=> ADP + FMN (R00549, EC 2.7.1.26). Catalysed by riboflavin kinase / FMN adenylyltransferase: ribF (MJO52_02805).
9. FMN <=> FAD. ATP + FMN <=> Diphosphate + FAD (R00161, EC 2.7.7.2). Catalysed by riboflavin kinase / FMN adenylyltransferase: ribF.

C5 isoprenoid biosynthesis, non-mevalonate pathway (module M00096, partly present)
1. D-Glyceraldehyde 3-phosphate + Pyruvate <=> 1-Deoxy-D-xylulose 5-phosphate. Pyruvate + D-Glyceraldehyde 3-phosphate <=> 1-Deoxy-D-xylulose 5-phosphate + CO2 (R05636, EC 2.2.1.7). Catalysed by 1-deoxy-D-xylulose-5-phosphate synthase: dxs (MJO52_18010).
2. 1-Deoxy-D-xylulose 5-phosphate <=> 2-C-Methyl-D-erythritol 4-phosphate. 2-C-Methyl-D-erythritol 4-phosphate + NADP+ <=> 1-Deoxy-D-xylulose 5-phosphate + NADPH + H+ (R05688, EC 1.1.1.267). Catalysed by 1-deoxy-D-xylulose-5-phosphate reductoisomerase: ispC (MJO52_14910).
3. 2-C-Methyl-D-erythritol 4-phosphate <=> 4-(Cytidine 5'-diphospho)-2-C-methyl-D-erythritol. 2-C-Methyl-D-erythritol 4-phosphate + CTP <=> 4-(Cytidine 5'-diphospho)-2-C-methyl-D-erythritol + Diphosphate (R05633, EC 2.7.7.60). Catalysed by 2-C-methyl-D-erythritol 4-phosphate cytidylyltransferase: ispD (MJO52_06250).
4. 4-(Cytidine 5'-diphospho)-2-C-methyl-D-erythritol <=> 2-Phospho-4-(cytidine 5'-diphospho)-2-C-methyl-D-erythritol. 4-(Cytidine 5'-diphospho)-2-C-methyl-D-erythritol + ATP <=> 2-Phospho-4-(cytidine 5'-diphospho)-2-C-methyl-D-erythritol + ADP (R05634, EC 2.7.1.148). Catalysed by 4-diphosphocytidyl-2-C-methyl-D-erythritol kinase: ispE (MJO52_16290).
5. 2-Phospho-4-(cytidine 5'-diphospho)-2-C-methyl-D-erythritol <=> 2-C-Methyl-D-erythritol 2,4-cyclodiphosphate. 2-Phospho-4-(cytidine 5'-diphospho)-2-C-methyl-D-erythritol <=> 2-C-Methyl-D-erythritol 2,4-cyclodiphosphate + CMP (R05637, EC 4.6.1.12). Catalysed by 2-C-methyl-D-erythritol 2,4-cyclodiphosphate synthase: ispF (MJO52_06255).
6. 2-C-Methyl-D-erythritol 2,4-cyclodiphosphate <=> 1-Hydroxy-2-methyl-2-butenyl 4-diphosphate. 2-C-Methyl-D-erythritol 2,4-cyclodiphosphate + 2 Reduced ferredoxin <=> 1-Hydroxy-2-methyl-2-butenyl 4-diphosphate + H2O + 2 Oxidized ferredoxin (R08689, EC 1.17.7.1). Catalysed by (E)-4-hydroxy-3-methylbut-2-enyl-diphosphate synthase: ispG (MJO52_04840). Alternatively: 1-Hydroxy-2-methyl-2-butenyl 4-diphosphate + H2O + Oxidized flavodoxin <=> 2-C-Methyl-D-erythritol 2,4-cyclodiphosphate + Reduced flavodoxin (R10859, EC 1.17.7.3). Catalysed by (E)-4-hydroxy-3-methylbut-2-enyl-diphosphate synthase: ispG.
